yeast-GEM (sys-bio/antimony): Glutamate metabolism
Organism: an organism or community that the file does not name
9 reactions and 12 genes.
The model file names no subsystems; reactions are grouped by the subsystem or pathway that their identifiers have in BiGG, VMH, KEGG or MetaCyc, so a group may be only a fragment of its pathway.

1. 1-pyrroline-5-carboxylate dehydrogenase, EC 1.2.1.88
   1-pyrroline-5-carboxylate + 2 H2O + NAD → H+ + L-glutamate + NADH  (mitochondrion)
   Genes: PUT2
   Evidence: PMID 387737
   Note: rxnDirection curated (PR #227)

2. glutamyl-tRNA synthetase, EC 6.1.1.17
   ATP + L-glutamate + tRNA(Glu) → AMP + diphosphate + Glu-tRNA(Glu)  (mitochondrion)
   Genes: MSE1
   Evidence: PMID 7607232

3. glutathione oxidoreductase, EC 1.8.1.7
   glutathione disulfide + H+ + NADPH → 2 glutathione + NADP(+)  (mitochondrion)
   Genes: GRX5 and GLR1
   Evidence: PMID 14672937

4. glutamate decarboxylase, EC 4.1.1.15
   H+ + L-glutamate → CO2 + gamma-aminobutyrate  (cytoplasm)
   Genes: GAD1
   Evidence: PMID 11031268

5. glutamate dehydrogenase (NAD), EC 1.4.1.2
   H2O + L-glutamate + NAD → 2-oxoglutarate + ammonium + H+ + NADH  (cytoplasm)
   Genes: GDH2
   Evidence: PMID 14554197

6. glutamate dehydrogenase (NADP), EC 1.4.1.4
   2-oxoglutarate + ammonium + H+ + NADPH → H2O + L-glutamate + NADP(+)  (cytoplasm)
   Genes: GDH3 or GDH1

7. glutamine synthetase, EC 6.3.1.2
   ammonium + ATP + L-glutamate → ADP + H+ + L-glutamine + phosphate  (cytoplasm)
   Genes: GLN1
   Evidence: PMID 9611819

8. glutamate synthase (NADH2), EC 1.4.1.14
   2-oxoglutarate + H+ + L-glutamine + NADH → 2 L-glutamate + NAD  (cytoplasm)
   Genes: GLT1
   Evidence: PMID 9657994

9. glutaminase
   H2O + L-glutamine → ammonium + L-glutamate  (cytoplasm)
   Genes: SNO3 or SNO2
   Evidence: PMID 3309138

Genes: PUT2, GAD1, GDH2, GDH3, GDH1, GLT1, SNO3, SNO2, GLN1, MSE1, GRX5, GLR1